A KEGG organism pathway
Organism: Pseudoalteromonas sp. APM04 (Prokaryotes > Bacteria > other Gammaproteobacteria > Pseudoalteromonas)
Genes are placed on KEGG's reference pathway by orthology. The organism may not use every step.
Only part of this genome's gene assignments is listed here.

Reactions
N-Acetyl-L-citrulline => L-Citrulline. N-Acetyl-L-citrulline + H2O <=> Acetate + L-Citrulline (R09107, EC 3.5.1.16). Catalysed by acetylornithine deacetylase: argE (MTP24_12290).
L-Glutamine => Carbamoyl phosphate. 2 ATP + L-Glutamine + HCO3- + H2O <=> 2 ADP + Orthophosphate + L-Glutamate + Carbamoyl phosphate (R00575, EC 6.3.5.5). Catalysed by carbamoyl-phosphate synthase large subunit: carB (MTP24_06610); carbamoyl-phosphate synthase small subunit: carA (MTP24_06605).
N-Acetylornithine => L-Ornithine. N-Acetylornithine + H2O <=> Acetate + L-Ornithine (R00669, EC 3.5.1.16). Catalysed by acetylornithine deacetylase: argE.
L-Glutamine => Ammonia. L-Glutamine + H2O <=> L-Glutamate + Ammonia (R00256, EC 6.3.5.5). Catalysed by carbamoyl-phosphate synthase large subunit: carB; carbamoyl-phosphate synthase small subunit: carA.

This pathway is Arginine biosynthesis - Pseudoalteromonas sp. APM04.
KEGG pathway psad00220
Class: Metabolism > Amino acid metabolism
